AGORA2 Prevotella amnii CRIS 21A A: Glycolysis/gluconeogenesis
Organism: Prevotella amnii CRIS 21A A
20 reactions and 17 genes.
Reactions are grouped by the subsystem they have in other AGORA2 strains.

1. Enolase, EC 4.2.1.11
   D-Glycerate 2-phosphate <=> H2O + Phosphoenolpyruvate  (cytoplasm)
   Genes: eno

2. Pyruvate Kinase, EC 2.7.1.40
   ADP + H+ + Phosphoenolpyruvate => ATP + Pyruvate  (cytoplasm)
   Genes: pyk

3. Pyruvate,phosphate dikinase., EC 2.7.9.1
   ATP + phosphate + Pyruvate => AMP + H+ + Phosphoenolpyruvate + Diphosphate  (cytoplasm)
   Genes: ppdK

4. phosphoenolpyruvate synthase, EC 2.7.9.2
   ATP + H2O + Pyruvate => AMP + 2 H+ + Phosphoenolpyruvate + phosphate  (cytoplasm)
   Genes: HMPREF9018_RS07645

5. aldose 1-epimerase (glucose), reversible, EC 5.1.3.3
   beta D-glucose <=> D-glucose  (cytoplasm)
   Genes: HMPREF9018_RS00795

6. Hexokinase (D-Glucose:ATP), EC 2.7.1.1, 2.7.1.2
   ATP + D-glucose => ADP + D-Glucose 6-phosphate + H+  (cytoplasm)
   Genes: HMPREF9018_RS09335

7. alpha-D-Glucose 6-phosphate ketol-isomerase, EC 5.3.1.9
   D-Glucose 6-phosphate <=> beta-D-glucose 6-phosphate  (cytoplasm)
   Genes: HMPREF9018_RS09780

8. beta-D-Glucose 6-phosphate ketol-isomerase, EC 5.3.1.9
   beta-D-glucose 6-phosphate <=> D-Fructose 6-phosphate  (cytoplasm)
   Genes: HMPREF9018_RS09780

9. Phosphofructokinase, EC 2.7.1.11
   ATP + D-Fructose 6-phosphate => ADP + D-Fructose 1,6-bisphosphate + H+  (cytoplasm)
   Genes: pfkA

10. Fructose-Bisphosphate Aldolase, EC 4.1.2.13
   D-Fructose 1,6-bisphosphate <=> Dihydroxyacetone phosphate + Glyceraldehyde 3-phosphate  (cytoplasm)
   Genes: HMPREF9018_RS00145

11. Triose-Phosphate Isomerase, EC 5.3.1.1
   Dihydroxyacetone phosphate <=> Glyceraldehyde 3-phosphate  (cytoplasm)
   Genes: HMPREF9018_RS09900 or tpiA

12. Glyceraldehyde-3-Phosphate Dehydrogenase, EC 1.2.1.12, 1.2.1.59
   Glyceraldehyde 3-phosphate + NAD+ + phosphate <=> 3-Phospho-D-glyceroyl phosphate + H+ + NADH  (cytoplasm)
   Genes: gap

13. Phosphoglycerate Kinase, EC 2.7.2.3
   3-Phospho-D-glycerate + ATP <=> 3-Phospho-D-glyceroyl phosphate + ADP  (cytoplasm)
   Genes: HMPREF9018_RS03820

14. Fructose-Bisphosphatase, EC 3.1.3.11
   D-Fructose 1,6-bisphosphate + H2O => D-Fructose 6-phosphate + phosphate  (cytoplasm)
   Genes: HMPREF9018_RS00365

15. Glucose-6-Phosphate Isomerase, EC 5.3.1.9
   D-Glucose 6-phosphate <=> D-Fructose 6-phosphate  (cytoplasm)
   Genes: HMPREF9018_RS09780

16. phosphoglucomutase, EC 5.4.2.2
   beta D-Glucose 1-phosphate <=> beta-D-glucose 6-phosphate  (cytoplasm)
   Genes: HMPREF9018_RS09785

17. Phosphoglucomutase, EC 5.4.2.2, 5.4.2.5, 5.4.2.8
   D-Glucose 1-phosphate <=> D-Glucose 6-phosphate  (cytoplasm)
   Genes: HMPREF9018_RS06965

18. ATPD-glucose 6-phosphotransferase, EC 2.7.1.1
   ATP + beta D-glucose => ADP + beta-D-glucose 6-phosphate + H+  (cytoplasm)
   Genes: HMPREF9018_RS09335

19. Phosphofructokinase, EC 2.7.1.11
   ATP + D-Tagatose 6-phosphate => ADP + H+ + D-Tagatose 1,6-biphosphate  (cytoplasm)
   Genes: pfkA

20. Phosphoglycerate Mutase, EC 5.4.2.1, 5.4.2.11, 5.4.2.12
   D-Glycerate 2-phosphate <=> 3-Phospho-D-glycerate  (cytoplasm)
   Genes: gpmI

Genes: eno, HMPREF9018_RS00145, HMPREF9018_RS00365, HMPREF9018_RS09780, HMPREF9018_RS00795, gap, HMPREF9018_RS09335, pfkA, HMPREF9018_RS03820, gpmI, HMPREF9018_RS06965, HMPREF9018_RS09785, ppdK, HMPREF9018_RS07645, pyk, HMPREF9018_RS09900, tpiA